One subsystem of reference_database_600 (csiro/PLUM), a genome-scale metabolic model of Pseudomonas aeruginosa PAO1: 11 reactions.
The model file names no subsystems; reactions are grouped by the subsystem or pathway that their identifiers have in BiGG, VMH, KEGG or MetaCyc, so a group may be only a fragment of its pathway.

- Behenate, Docosanoate [cytosol] -> Behenate, Docosanoate [endoplasmic reticulum]. Transport of Docosanoic Acid by Diffusion, no gene assigned.
- Dodecanedioyl Coenzyme A + H2O -> Coenzyme A + Dodecanedioic Acid + H+ in the peroxisome. Thioesterification of Dodecanedioyl Coenzyme A for Release into Cytosol, no gene assigned.
- Nicotinamide adenine dinucleotide + O2 + 9-Octadecenoyl Coenzyme A + Coenzyme A + H2O -> Acetyl-CoA + Hydrogen peroxide + 7-Hexadecenoyl Coenzyme A + Nicotinamide adenine dinucleotide - reduced + H+ in the peroxisome. Fatty Acid Beta Xoidation (C18:1->C16:1), Peroxisomal, no gene assigned.
- 3-oxoicosanoyl-CoA(4-) + Coenzyme A -> Acetyl-CoA + Stearoyl-CoA (n-C18:0CoA) in the mitochondrion. Acetyl Coenzyme A C-Acyltransferase, no gene assigned.
- (3S,7R,11R)-phytanate + ATP + Coenzyme A -> 3(S)-phytanoyl-CoA + AMP + Diphosphate in the cytosol. RE3075, no gene assigned.
- 4,7,10,13-Hexadecatetraenoyl Coenzyme A + Flavin adenine dinucleotide oxidized -> 2,4,7,10,13-Hexadecapentaenoyl Coenzyme A + Flavin adenine dinucleotide reduced in the mitochondrion. Fatty Acid Beta Oxidation (C16:4->C16:5), Mitochondrial, no gene assigned.
- C10:1 fatty acyl-coa, derived from C18:1 + Nicotinamide adenine dinucleotide + Coenzyme A + H2O -> Nicotinamide adenine dinucleotide - reduced + Octanoyl-CoA (n-C8:0CoA) + Acetyl-CoA + H+ in the mitochondrion. Beta oxidation fatty acid, no gene assigned.
- 5Z-Tetradecenoyl Coenzyme A + O2 -> Trans,Cis-Myristo-2,5-Dienoyl Coenzyme A + Hydrogen peroxide in the peroxisome. Acyl Coenzyme A Oxidase, no gene assigned.
- Sebacoyl Coenzyme A + H2O -> Sebacicacid + Coenzyme A + H+ in the peroxisome. Thioesterification of sebacoylcoa for release into cytosol, no gene assigned.
- Trans,Cis-Lauro-2,6-Dienoyl Coenzyme A + H2O -> (3S)-3-hydroxydodec-cis-6-enoyl-CoA in the mitochondrion. Enoyl Coenzyme A Hydratase, no gene assigned.
- C20:4-CoA + L-Carnitine -> C20:4 carnitine + Coenzyme A in the endoplasmic reticulum. Palmitoyl-CoA:L-carnitine O-palmitoyltransferase Fatty acid metabolism EC:2.3.1.21, no gene assigned.

Subsystem: Fatty acid oxidation